One subsystem of Oliveira2022 - GSM Model of the Xylella fastidiosa’s_iMS508 (dfasasfa/Xyllela-ecModel-from-GECKO), a genome-scale metabolic model of an organism or community that the file does not name: 26 reactions and 12 genes.

1. ATP+5-Fluorouridinediphosphate<=>ADP+5-Fluorouridinetriphosphate, EC 2.7.4.6
   ATP + 5-Fluorouridine diphosphate <=> ADP + 5-Fluorouridine triphosphate  (extracellular)
   Genes: ndk

2. NPC+H2O<=>SN-38+4-Amino-1-piperidinecarboxylicacid, EC 3.1.1.1
   NPC + H2O <=> SN-38 + 4-Amino-1-piperidinecarboxylic acid  (extracellular)
   Genes: B9J09_RS06730 or B9J09_RS10560

3. Irinotecan+H2O<=>SN-38+1,4'-Bipiperidine-1'-carboxylicacid, EC 3.1.1.1
   Irinotecan + H2O <=> 1,4\'-Bipiperidine-1\'-carboxylic acid + SN-38  (extracellular)
   Genes: B9J09_RS10560 or B9J09_RS06730

4. Isoniazid+H2O<=>Isonicotinicacid+Hydrazine, EC 3.1.1.1
   Isoniazid + H2O <=> Isonicotinic acid + Hydrazine  (cytoplasm)
   Genes: B9J09_RS06730 or B9J09_RS10560

5. N-Acetylisoniazid+H2O<=>Acetylhydrazine+Isonicotinicacid, EC 3.1.1.1
   N-Acetylisoniazid + H2O <=> Isonicotinic acid + Acetylhydrazine  (cytoplasm)
   Genes: B9J09_RS06730 or B9J09_RS10560

6. Capecitabine+H2O<=>5'-Deoxy-5-fluorocytidine+1-Pentanol+CO2, EC 3.1.1.1
   Capecitabine + H2O <=> 5\'-Deoxy-5-fluorocytidine + CO2 + 1-Pentanol  (extracellular)
   Genes: B9J09_RS06730 or B9J09_RS10560

7. Thioguanine+5-Phospho-alpha-D-ribose1-diphosphate<=>6-Thioguanosinemonophosphate+Diphosphate, EC 2.4.2.8
   Thioguanine + 5-Phospho-alpha-D-ribose 1-diphosphate <=> Diphosphate + 6-Thioguanosine monophosphate  (cytoplasm)
   Genes: B9J09_RS03245

8. 6-Thioxanthine5'-monophosphate+ATP+L-Glutamine+H2O<=>6-Thioguanosinemonophosphate+AMP+Diphosphate+L-Glutamate, EC 6.3.5.2
   L-Glutamine + ATP + H2O + 6-Thioxanthine 5\'-monophosphate <=> Diphosphate + AMP + L-Glutamate + 6-Thioguanosine monophosphate  (cytoplasm)
   Genes: B9J09_RS02915 or B9J09_RS02200

9. Irinotecan+H2O<=>SN-38+1,4'-Bipiperidine-1'-carboxylicacid, EC 3.1.1.1
   H2O + Irinotecan <=> 1,4\'-Bipiperidine-1\'-carboxylic acid + SN-38  (periplasm)
   Genes: B9J09_RS06730 or B9J09_RS10560

10. NPC+H2O<=>SN-38+4-Amino-1-piperidinecarboxylicacid, EC 3.1.1.1
   NPC + H2O <=> 4-Amino-1-piperidinecarboxylic acid + SN-38  (periplasm)
   Genes: B9J09_RS06730 or B9J09_RS10560

11. ATP+5-Fluorodeoxyuridinediphosphate<=>ADP+5-Fluorodeoxyuridinetriphosphate, EC 2.7.4.6
   5-Fluorodeoxyuridine diphosphate + ATP <=> ADP + 5-Fluorodeoxyuridine triphosphate  (extracellular)
   Genes: ndk

12. Isoniazid+Hydrogenperoxide+H+<=>Isonicotinoylradical+Diimine+2H2O, EC 1.11.1.21, 1.11.2.2
   Isoniazid + Hydrogen peroxide + H+ <=> Diimine + 2 H2O + Isonicotinoyl radical  (cytoplasm)
   Genes: katG

13. 5-Fluorodeoxyuridinetriphosphate+H2O<=>5-Fluorodeoxyuridinemonophosphate+Diphosphate, EC 3.6.1.23
   5-Fluorodeoxyuridine triphosphate + H2O <=> Diphosphate + 5-Fluorodeoxyuridine monophosphate  (cytoplasm)
   Genes: dut

14. N-Acetylisoniazid+H2O<=>Acetylhydrazine+Isonicotinicacid, EC 3.1.1.1
   N-Acetylisoniazid + H2O <=> Acetylhydrazine + Isonicotinic acid  (periplasm)
   Genes: B9J09_RS06730 or B9J09_RS10560

15. Isoniazid+H2O<=>Isonicotinicacid+Hydrazine, EC 3.1.1.1
   Isoniazid + H2O <=> Isonicotinic acid + Hydrazine  (periplasm)
   Genes: B9J09_RS06730 or B9J09_RS10560

16. 5-Fluorodeoxyuridinediphosphate+Thioredoxindisulfide+H2O<=>5-Fluorouridinediphosphate+Thioredoxin, EC 1.17.4.1
   Thioredoxin disulfide + H2O + 5-Fluorodeoxyuridine diphosphate <=> 5-Fluorouridine diphosphate + Thioredoxin  (cytoplasm)
   Genes: B9J09_RS08730 and B9J09_RS08735

17. 6-Mercaptopurine+5-Phospho-alpha-D-ribose1-diphosphate<=>6-Thioinosine-5'-monophosphate+Diphosphate, EC 2.4.2.8
   6-Mercaptopurine + 5-Phospho-alpha-D-ribose 1-diphosphate <=> Diphosphate + 6-Thioinosine-5\'-monophosphate  (cytoplasm)
   Genes: B9J09_RS03245

18. 6-Thioinosine-5'-monophosphate+NAD++H2O<=>6-Thioxanthine5'-monophosphate+NADH+H+, EC 1.1.1.205
   6-Thioinosine-5\'-monophosphate + NAD+ + H2O <=> NADH + 6-Thioxanthine 5\'-monophosphate + H+  (cytoplasm)
   Genes: B9J09_RS02910

19. Isoniazid+H2O<=>Isonicotinicacid+Hydrazine, EC 3.1.1.1
   Isoniazid + H2O <=> Isonicotinic acid + Hydrazine  (extracellular)
   Genes: B9J09_RS10560 or B9J09_RS06730

20. N-Acetylisoniazid+H2O<=>Acetylhydrazine+Isonicotinicacid, EC 3.1.1.1
   N-Acetylisoniazid + H2O <=> Isonicotinic acid + Acetylhydrazine  (extracellular)
   Genes: B9J09_RS10560 or B9J09_RS06730

21. NPC+H2O<=>SN-38+4-Amino-1-piperidinecarboxylicacid, EC 3.1.1.1
   NPC + H2O <=> SN-38 + 4-Amino-1-piperidinecarboxylic acid  (cytoplasm)
   Genes: B9J09_RS10560 or B9J09_RS06730

22. Irinotecan+H2O<=>SN-38+1,4'-Bipiperidine-1'-carboxylicacid, EC 3.1.1.1
   H2O + Irinotecan <=> SN-38 + 1,4\'-Bipiperidine-1\'-carboxylic acid  (cytoplasm)
   Genes: B9J09_RS06730 or B9J09_RS10560

23. Capecitabine+H2O<=>5'-Deoxy-5-fluorocytidine+1-Pentanol+CO2, EC 3.1.1.1
   H2O + Capecitabine <=> CO2 + 5\'-Deoxy-5-fluorocytidine + 1-Pentanol  (periplasm)
   Genes: B9J09_RS06730 or B9J09_RS10560

24. 6-Methylmercaptopurine+5-Phospho-alpha-D-ribose1-diphosphate<=>6-Methylthiopurine5'-monophosphateribonucleotide+Diphosphate, EC 2.4.2.8
   5-Phospho-alpha-D-ribose 1-diphosphate + 6-Methylmercaptopurine <=> Diphosphate + 6-Methylthiopurine 5\'-monophosphate ribonucleotide  (cytoplasm)
   Genes: B9J09_RS03245

25. 5-FU+5-Phospho-alpha-D-ribose1-diphosphate<=>5-Fluorouridinemonophosphate+Diphosphate, EC 2.4.2.10
   5-FU + 5-Phospho-alpha-D-ribose 1-diphosphate <=> Diphosphate + 5-Fluorouridine monophosphate  (cytoplasm)
   Genes: B9J09_RS00660

26. Capecitabine+H2O<=>5'-Deoxy-5-fluorocytidine+1-Pentanol+CO2, EC 3.1.1.1
   H2O + Capecitabine <=> 5\'-Deoxy-5-fluorocytidine + 1-Pentanol + CO2  (cytoplasm)
   Genes: B9J09_RS06730 or B9J09_RS10560

Genes: ndk, B9J09_RS06730, B9J09_RS10560, B9J09_RS02910, B9J09_RS03245, katG, dut, B9J09_RS08730, B9J09_RS08735, B9J09_RS02915, B9J09_RS02200, B9J09_RS00660

Subsystem: Drug metabolism - other enzymes